A KEGG organism pathway
Organism: Streptomyces graminofaciens (Prokaryotes > Bacteria > Actinomycetota > Streptomyces)
The steps and any description are KEGG's general ones. This genome's genes are matched to them by orthology.

[Reaction sequence 1]
(1) Sulfate => Adenylyl sulfate. ATP + Sulfate <=> Diphosphate + Adenylyl sulfate (R00529, EC 2.7.7.4). Catalysed by sulfate adenylyltransferase subunit 1: SGFS_033410; sulfate adenylyltransferase subunit 2: SGFS_033400.
(2) Adenylyl sulfate => 3'-Phosphoadenylyl sulfate. ATP + Adenylyl sulfate <=> ADP + 3'-Phosphoadenylyl sulfate (R00509, EC 2.7.1.25). Catalysed by adenylylsulfate kinase: SGFS_033390.
(3) 3'-Phosphoadenylyl sulfate => Sulfite. Thioredoxin + 3'-Phosphoadenylyl sulfate <=> Thioredoxin disulfide + Sulfite + Adenosine 3',5'-bisphosphate (R02021, EC 1.8.4.8). Catalysed by phosphoadenosine phosphosulfate reductase: SGFS_033380.
(4) Sulfite => Hydrogen sulfide. Hydrogen sulfide + 3 NADP+ + 3 H2O <=> Sulfite + 3 NADPH + 3 H+ (R00858, EC 1.8.1.2). Catalysed by sulfite reductase (NADPH) flavoprotein alpha-component: SGFS_035110. Alternatively: Hydrogen sulfide + 6 Oxidized ferredoxin + 3 H2O <=> Sulfite + 6 Reduced ferredoxin + 6 H+ (R00859, EC 1.8.7.1). Catalysed by sulfite reductase (ferredoxin): SGFS_033360.

[Further reactions]
- Hydrogen sulfide => L-Cysteine. O-Acetyl-L-serine + Hydrogen sulfide <=> L-Cysteine + Acetate (R00897, EC 2.5.1.47). Catalysed by cysteine synthase: SGFS_014480.

[Other genes on the map]
- SGFS_054410: uncharacterized protein [K16937; EC 1.8.5.2]
- SGFS_073060: DoxX family protein [K16937; EC 1.8.5.2]
- SGFS_094420: Integral membrane protein [K16937; EC 1.8.5.2]

Name of this pathway: Sulfur cycle - Streptomyces graminofaciens
KEGG pathway sgrf01320
Class: Pathway map

[Modules complete in this genome]
- Assimilatory sulfate reduction, sulfate => H2S (M00176)
